One subsystem of iPfu, Genome-scale metabolic model of Pyrococcus furiosus Strain DSM 3638 (zhanglab/GEM-iPfu), a genome-scale metabolic model of an organism or community that the file does not name: 52 reactions and 33 genes.

reaction | equation | compartment | EC | gene rule | PMID
ATP diphosphate-lyase (cyclizing | ATP <=> Diphosphate + 3',5'-Cyclic AMP (cAMP) | cytosol | 4.6.1.1 | PF1859 | -
ATP:AMP phosphotransferase | ATP + AMP => 2 ADP | cytosol | 2.7.4.3 | PF1045 | -
ATP:UDP phosphotransferase | ATP + UDP => ADP + UTP | cytosol | 2.7.4.6 | PF0931 | -
UTP:ammonia ligase (ADP-forming) | ATP + Ammonia + UTP => ADP + Phosphate + CTP | cytosol | 6.3.4.2 | PF1839 | -
ATP:CDP phosphotransferase | ATP + CDP <=> ADP + CTP | cytosol | 2.7.4.6 | PF0931 | -
UTP:L-glutamine amido-ligase (ADP-forming) | H2O + ATP + L-Glutamine (Gln-L) + UTP => ADP + Phosphate + L-Glutamic acid (Glu-L) + CTP | cytosol | 6.3.4.2 | PF1839 | -
ATP:GDP phosphotransferase | ATP + GDP <=> ADP + GTP | cytosol | 2.7.4.6 | PF0931 | -
GTP diphosphate-lyase (cyclizing | GTP <=> Diphosphate + 3',5'-Cyclic GMP (cGMP) | cytosol | 4.6.1.1, 4.6.1.2 | PF1859 | -
ATP:CMP phosphotransferase | ATP + CMP <=> ADP + CDP | cytosol | 2.7.4.14, 2.7.4.25 | PF0820 | -
Orotidine-5-phosphate (OMP) carboxylyase | Orotidine 5'-phosphate => CO2 + UMP | cytosol | 4.1.1.23 | PF1114 | 21317259
ATP:UMP phosphotransferase | ATP + UMP <=> ADP + UDP | cytosol | 2.7.4.22 | PF1407 | 16095620
uracil hydro-lyase (adding D-ribose 5-phosphate | Uracil + alpha-D-Ribose 5-phosphate (R5P) <=> H2O + Pseudouridine 5'-phosphate | cytosol | 4.2.1.70 | PF0918 or PF1785 | -
ATP:dAMP phosphotransferase | ATP + dAMP => ADP + dADP | cytosol | 2.7.4.3, 2.7.4.11 | PF1045 | -
ATP:dADP phosphotransferase | ATP + dADP <=> ADP + dATP | cytosol | 2.7.4.6 | PF0931 | -
adenylate kinase (d form) | dATP + dAMP => 2 dADP | cytosol | - | PF1045 | -
ATP:thymidine 5-phosphotransferase | ATP + Thymidine => ADP + dTMP | cytosol | 2.7.1.21 | PF1730 | -
ATP:dTMP phosphotransferase | ATP + dTMP <=> ADP + dTDP | cytosol | 2.7.4.9, 2.7.4.12 | PF1730 | -
ATP:dTDP phosphotransferase | ATP + dTDP <=> ADP + dTTP | cytosol | 2.7.4.6 | PF0931 | -
dCMP aminohydrolase | H2O + dCMP <=> Ammonia + dUMP | cytosol | 3.5.4.12 | PF1598 | -
ATP:dCMP phosphotransferase | ATP + dCMP <=> ADP + dCDP | cytosol | 2.7.4.14, 2.7.4.25 | PF0820 | -
ATP:dCDP phosphotransferase | ATP + dCDP <=> ADP + dCTP | cytosol | 2.7.4.6 | PF0931 | -
ATP:dGDP phosphotransferase | ATP + dGDP <=> ADP + dGTP | cytosol | 2.7.4.6 | PF0931 | -
Orotidine-5-phosphate:diphosphate phospho-alpha-D-ribosyl-transferase | Diphosphate + Orotidine 5'-phosphate <=> 5-Phospho-alpha-D-ribose 1-diphosphate (PRPP) + Orotate | cytosol | 2.4.2.10 | PF1034 | -
IMP:diphosphate phospho-D-ribosyltransferase | 5-Phospho-alpha-D-ribose 1-diphosphate (PRPP) + Hypoxanthine <=> Diphosphate + IMP | cytosol | 2.4.2.8 | PF1950 | -
IMP:NAD+ oxidoreductase | H2O + NAD + IMP <=> NADH + Proton (H+) + Xanthosine 5'-phosphate | cytosol | 1.1.1.205 | PF1794 | -
Guanosine 5'-monophosphate synthetase, unit of ATP pyrophosphatase (GMPS-ATPPase) | ATP + Ammonia + Xanthosine 5'-phosphate => Diphosphate + AMP + GMP | cytosol | 6.3.5.2 | PF1515 | 19900465
GMP:diphosphate 5-phospho-alpha-D-ribosyltransferase | Diphosphate + GMP <=> 5-Phospho-alpha-D-ribose 1-diphosphate (PRPP) + Guanine | cytosol | 2.4.2.7, 2.4.2.8, 2.4.2.22 | PF1950 | -
XMP:pyrophosphate phosphoribosyltransferase | Diphosphate + Xanthosine 5'-phosphate <=> 5-Phospho-alpha-D-ribose 1-diphosphate (PRPP) + Xanthine | cytosol | 2.4.2.8, 2.4.2.22 | PF1950 | -
Guanosine 5'-monophosphate synthetase (GMPS) | H2O + ATP + L-Glutamine (Gln-L) + Xanthosine 5'-phosphate => Diphosphate + AMP + L-Glutamic acid (Glu-L) + GMP | cytosol | 6.3.5.2 | PF1515 and PF1516 | 19900465
dihydroorotic acid dehydrogenase (f420) | (S)-Dihydroorotate + coenzyme ferredoxin 420-2 (oxidized) <=> Orotate + coenzyme ferredoxin 420-2 (reduced) | cytosol | - | PF0188 and PF1539 | -
(S)-dihydroorotate amidohydrolase | H2O + (S)-Dihydroorotate <=> N-Carbamoyl-L-aspartate (Cbasp) | cytosol | 3.5.2.3 | PF0189 | -
ATP:dUDP phosphotransferase | ATP + dUDP => ADP + dUTP | cytosol | 2.7.4.6 | PF0931 | -
XTP pyrophosphohydrolase (XTPase) | H2O + XTP => Diphosphate + Xanthosine 5'-phosphate | cytosol | 3.6.1.66 | PF0249 | 10404228
ATP:dIDP phosphotransferase | ATP + dIDP <=> ADP + dITP | cytosol | 2.7.4.6 | PF0931 | -
5-Phospho-D-ribosylamine:glycine ligase (ADP-forming) | ATP + L-Glycine (Gly-L) + 5-Phospho-beta-D-ribosylamine (Pram) => ADP + Phosphate + N1-(5-Phospho-D-ribosyl)glycinamide (GAR) | cytosol | 6.3.4.13 | PF0422 | -
Acetyl-CoA:ribosomal-protein-L-alanine N-acetyltransferase | Acetyl-CoA (AcCoA) + Ribosomal-protein L-alanine <=> Coenzyme A (CoA) + Ribosomal-protein N-acetyl-L-alanine | cytosol | 2.3.1.128 | PF0267 | -
5-Methylthio-5-deoxy-D-ribose-1-phosphate ketol-isomerase | 5-Methylthio-5-deoxy-D-ribose 1-phosphate <=> 5-Methylthio-5-deoxy-D-ribulose 1-phosphate | cytosol | 5.3.1.23 | PF1349 | -
5-Phosphoribosylformylglycinamide:L-glutamine amido-ligase (ADP-forming) | H2O + ATP + L-Glutamine (Gln-L) + N2-Formyl-N1-(5-phospho-D-ribosyl)glycinamide (FGAR) => ADP + Phosphate + L-Glutamic acid (Glu-L) + 2-(Formamido)-N1-(5-phospho-D-ribosyl)acetamidine | cytosol | 6.3.5.3 | PF0199 and (PF0197 or PF0198) | -
2-(Formamido)-N1-(5-phosphoribosyl)acetamidine cyclo-ligase (ADP-forming) | ATP + 2-(Formamido)-N1-(5-phospho-D-ribosyl)acetamidine => ADP + Phosphate + 5-amino-1-(5-phospho-D-ribosyl)imidazole | cytosol | 6.3.3.1 | PF0431 | -
5-carboxyamino-1-(5-phospho-D-ribosyl)imidazole carboxymutase | 5-Carboxyamino-1-(5-phospho-D-ribosyl)imidazole <=> 5-amino-1-(5-phospho-D-ribosyl)imidazole-4-carboxylate | cytosol | 5.4.99.18 | PF0427 | -
1-(5-Phosphoribosyl)-5-amino-4-carboxyimidazole:L-aspartate ligase (ADP-forming) | ATP + L-Aspartic acid (Asp-L) + 5-amino-1-(5-phospho-D-ribosyl)imidazole-4-carboxylate <=> ADP + Phosphate + (S)-2-[5-Amino-1-(5-phospho-D-ribosyl)imidazole-4-carboxamido]succinate | cytosol | 6.3.2.6 | PF0153 | -
1-(5-Phosphoribosyl)-5-amino-4-(N-succinocarboxamide)-imidazole AMP-lyase | (S)-2-[5-Amino-1-(5-phospho-D-ribosyl)imidazole-4-carboxamido]succinate <=> Fumarate + 5-Amino-1-(5-Phospho-D-ribosyl)imidazole-4-carboxamide | cytosol | 4.3.2.2 | PF0667 | -
5-Formaminoimidazole-4-carboxamide-1-beta-d-ribofuranosyl 5'-monophosphate synthetase (PurP II or III) | ATP + Formate (For) + 5-Amino-1-(5-Phospho-D-ribosyl)imidazole-4-carboxamide => ADP + Phosphate + 5-Formamido-1-(5-phospho-D-ribosyl)imidazole-4-carboxamide | cytosol | 6.3.4.23 | PF0421 or PF1517 | 18069798, 30785193
(6R)-6beta-hydroxy-1,4,5,6-tetrahydronicotinamide-adenine-dinucleotide 6-epimerase | (6R)-6beta-Hydroxy-1,4,5,6-tetrahydronicotinamide-adenine dinucleotide <=> (6S)-6beta-Hydroxy-1,4,5,6-tetrahydronicotinamide-adenine dinucleotide | cytosol | 5.1.99.6 | PF0200 | -
(6S)-6beta-hydroxy-1,4,5,6-tetrahydronicotinamide-adenine-dinucleotide hydro-lyase (ADP-hydrolysing | ADP + (6S)-6beta-Hydroxy-1,4,5,6-tetrahydronicotinamide-adenine dinucleotide <=> NADH + Phosphate + AMP | cytosol | 4.2.1.136 | PF0200 | -
(6R)-6beta-hydroxy-1,4,5,6-tetrahydronicotinamide-adenine-dinucleotide-phosphate 6-epimerase | (6R)-6beta-Hydroxy-1,4,5,6-tetrahydronicotinamide-adenine dinucleotide phosphate <=> (6S)-6beta-Hydroxy-1,4,5,6-tetrahydronicotinamide-adenine dinucleotide phosphate | cytosol | 5.1.99.6 | PF0200 | -
(6S)-6beta-hydroxy-1,4,5,6-tetrahydronicotinamide-adenine-dinucleotide-phosphate hydro-lyase (ADP-hydrolysing | ADP + (6S)-6beta-Hydroxy-1,4,5,6-tetrahydronicotinamide-adenine dinucleotide phosphate <=> NADPH + Phosphate + AMP | cytosol | 4.2.1.136 | PF0200 | -
Adenylate kinase (Inorganic triphosphate) | AMP + Inorganic triphosphate => ADP + Diphosphate | cytosol | - | PF1045 | -
adentylate kinase (GTP) | AMP + GTP => ADP + GDP | cytosol | - | PF1045 | -
ATP:IDP phosphotransferase | ATP + IDP <=> ADP + ITP | cytosol | 2.7.4.6 | PF0931 | -
ITP:cytidine 5-phosphotransferase | ITP + Cytidine <=> CMP + IDP | cytosol | 2.7.1.48 | PF0820 | -
adentylate kinase (ITP) | AMP + ITP => ADP + IDP | cytosol | - | PF1045 | -

Subsystem: "Nucleotide metabolism"